Histidine metabolism in an organism or community that the file does not name
Subsystem of 2015_07_07_model (marichards/methanococcus), a genome-scale metabolic model of an organism or community that the file does not name. It holds 10 reactions and 12 genes.
The model file names no subsystems; reactions are grouped by the subsystem or pathway that their identifiers have in BiGG, VMH, KEGG or MetaCyc, so a group may be only a fragment of its pathway.

1. 5-Amino-2-oxopentanoate:2-oxoglutarate aminotransferase (rxn02320_c0), EC 2.6.1.9
   2-Oxoglutarate + L-histidinol-phosphate <-> L-Glutamate + imidazole_acetol-phosphate  (cytosol)
   Genes: mmp1216 and mmp1527

2. 1-(5-Phospho-D-ribosyl)-ATP:pyrophosphate phosphoribosyl-transferase (rxn00789_c0), EC 2.4.2.17
   ATP + PRPP -> PPi + Phosphoribosyl-ATP  (cytosol)
   Genes: mmp0947

3. Phosphoribosyl-ATP pyrophosphohydrolase (rxn02834_c0), EC 3.6.1.31
   H2O + Phosphoribosyl-ATP -> PPi + Phosphoribosyl-AMP  (cytosol)
   Genes: mmp0280 and mmp0051

4. 1-(5-phospho-D-ribosyl)-AMP 1,6-hydrolase (rxn02835_c0), EC 3.5.4.19
   H2O + Phosphoribosyl-AMP <-> phosphoribosylformiminoaicar-phosphate  (cytosol)
   Genes: mmp0280 and mmp0051

5. N-(5'-Phospho-D-ribosylformimino)-5-amino-1- (rxn03175_c0), EC 5.3.1.16
   phosphoribosylformiminoaicar-phosphate <-> phosphoribulosylformimino-AICAR-phosphate  (cytosol)
   Genes: mmp0417

6. Imidazole-glycerol-3-phosphate synthase (rxn03135_c0), EC 2.4.2.-, 4.1.3.-, 4.3.2.10
   L-Glutamine + phosphoribulosylformimino-AICAR-phosphate -> H + L-Glutamate + AICAR + D-erythro-imidazol-glycerol-phosphate  (cytosol)
   Genes: (mmp0256 or mmp1082) and (mmp1722 or mmp1083)

7. D-erythro-1-(Imidazol-4-yl)glycerol 3-phosphate hydro-lyase (rxn02473_c0), EC 4.2.1.19
   D-erythro-imidazol-glycerol-phosphate -> H2O + imidazole_acetol-phosphate  (cytosol)
   Genes: mmp0548

8. L-Histidinol-phosphate phosphohydrolase (rxn02160_c0), EC 3.1.3.15
   H2O + L-histidinol-phosphate -> H + Phosphate + L-Histidinol  (cytosol)
   Genes: mmp0548

9. L-Histidinol:NAD+ oxidoreductase (rxn02159_c0), EC 1.1.1.23
   NAD + L-Histidinol <-> H + NADH + L-Histidinal  (cytosol)
   Genes: mmp0968

10. L-Histidinal:NAD+ oxidoreductase (rxn00863_c0), EC 1.1.1.23
   H2O + NAD + L-Histidinal -> 2 H + NADH + L-Histidine  (cytosol)
   Genes: mmp0968

Genes: mmp0280, mmp0051, mmp0417, mmp1216, mmp1527, mmp0968, mmp0548, mmp0947, mmp0256, mmp1082, mmp1722, mmp1083